EMBL GEMs Bacteroides vulgatus ATCC 8482: Starch metabolism
Organism: Bacteroides vulgatus ATCC 8482
3 reactions and 2 genes.
The model file names no subsystems; reactions are grouped by the subsystem or pathway that their identifiers have in BiGG, VMH, KEGG or MetaCyc, so a group may be only a fragment of its pathway.

reaction | equation | compartment | EC | gene rule | PMID
AMYe: Starch hydrolysis by alpha-1,4-amylase and alpha-1,6 pullulanase | 499 H2O + Starch n=1200 repeat units (300 repeat units amylose, 900 repeat units amylopectin, corresponds to potatoe starch) -> 100 D-Glucose + 100 Maltose + 300 Maltotriose | extracellular space | - | pulA and BVU_RS06995 | -
AMYLe: Amylose hydrolysis by alpha-1,4-amylase | 199 H2O + Amylose (n=300 repeat units, alpha-1,4-glc) -> 100 D-Glucose + 100 Maltose | extracellular space | - | BVU_RS06995 | -
PULLe: Pullulane hydrolysis by alpha-1,6 pullulanase and ? | 399 H2O + Pullulan (n=1200 repeat units, alpha-1,4 and alph-1,6 bounds) -> 400 Maltotriose | extracellular space | - | pulA | -

Genes: pulA, BVU_RS06995